One subsystem of AGORA2 Staphylococcus aureus subsp aureus CIG1612, a genome-scale metabolic model of Staphylococcus aureus subsp aureus CIG1612, version 2.01: 21 reactions and 21 genes.

reaction | equation | compartment | EC | gene rule | PMID
aconitase (half-reaction A, Citrate hydro-lyase) | Citrate ⇌ cis-Aconitate + H2O | cytosol | 4.2.1.3 | DH51_RS13600 and unknown gene | -
aconitase (half-reaction B, Isocitrate hydro-lyase) | cis-Aconitate + H2O ⇌ Isocitrate | cytosol | 4.2.1.3 | DH51_RS13600 and unknown gene | -
isocitrate dehydrogenase NAD irreversible | Isocitrate + NAD+ → 2-Oxoglutarate + CO2 + NADH | cytosol | - | - | -
2-oxoglutarate synthase (rev) | CO2 + Reduced ferredoxin + Succinyl-CoA ⇌ 2-Oxoglutarate + CoA + Oxidized ferredoxin + H+ | cytosol | 1.2.7.3 | 931448.3.1807_14.peg | -
2-oxoglutarate dehydrogenase | 2-Oxoglutarate + H+ + Thiamine diphosphate → 3-Carboxy-1-hydroxypropyl-ThPP + CO2 | cytosol | 1.2.4.2 | 931448.3.1956_12.peg or 931448.3.1957_11.peg | -
3-Carboxy-1-hydroxypropyl-ThPP:lipoamide | 3-Carboxy-1-hydroxypropyl-ThPP + lipoamide ⇌ S-Succinyldihydrolipoamide + Thiamine diphosphate | cytosol | 1.2.4.2 | 931448.3.1956_12.peg or 931448.3.1957_11.peg | -
Isocitrate Dehydrogenase (NADP) | Isocitrate + NADP+ → 2-Oxoglutarate + CO2 + NADPH | cytosol | 1.1.1.42 | 931448.3.2297_7.peg | -
Oxaloacetate synthase, reversible | Citrate + CoA + H+ ⇌ Acetyl-CoA + H2O + Oxaloacetate | cytosol | 2.3.3.1, 2.3.3.3, 4.1.3.7 | 931448.3.2298.peg | -
Malate Dehydrogenase | L-malate + NAD+ ⇌ H+ + NADH + Oxaloacetate | cytosol | 1.1.1.299, 1.1.1.37 | 931448.3.436_38.peg or 931448.3.787_38.peg | -
phosphoenolpyruvate carboxykinase | ATP + Oxaloacetate → ADP + CO2 + Phosphoenolpyruvate | cytosol | 4.1.1.49 | 931448.3.2398_20.peg | -
succinate dehyrdogenase | FADH2 + Ubiquinone-8 ⇌ FAD + Ubiquinol-8 | cytosol | 1.3.99.1 | (DH51_RS12410 and DH51_RS12415) or DH51_RS12405 | -
fumarate reductase | Fumarate + Ubiquinol-8 → Ubiquinone-8 + Succinate | cytosol | 1.3.99.1 | - | -
succinate dehydrogenase | FAD + Succinate ⇌ FADH2 + Fumarate | cytosol | 1.3.5.2 | DH51_RS12410 and DH51_RS12415 and DH51_RS12405 | -
Fumarase | Fumarate + H2O ⇌ L-malate | cytosol | 4.2.1.2 | 931448.3.2461_36.peg | -
(S)-Malate:FAD oxidoreductase, irreversible | FAD + L-malate → FADH2 + Oxaloacetate | cytosol | - | DH51_RS06020 or DH51_RS04685 | -
Malate dehydrogenase (ubiquinone 8 as acceptor) | L-malate + Ubiquinone-8 → Oxaloacetate + Ubiquinol-8 | cytosol | 1.1.5.4 | 931448.3.203_40.peg | -
Malate dehydrogenase (menaquinone 8 as acceptor) | L-malate + Menaquinone 8 → Menaquinol 8 + Oxaloacetate | cytosol | 1.1.5.4 | 931448.3.203_40.peg | -
succinate dehydrogenase (irreversible) | Ubiquinone-8 + Succinate → Fumarate + Ubiquinol-8 | cytosol | 1.3.5.2 | 931448.3.1661_32.peg or 931448.3.1662_27.peg or 931448.3.1663_28.peg | -
succinate dehydrogenase (irreversible) (menaquinone8) | Menaquinone 8 + Succinate → Fumarate + Menaquinol 8 | cytosol | - | 931448.3.1661_32.peg or 931448.3.1662_27.peg or 931448.3.1663_28.peg | -
succinyl-CoA synthetase (ADP-forming) | ATP + CoA + Succinate ⇌ ADP + phosphate + Succinyl-CoA | cytosol | 6.2.1.5 | 931448.3.1760_21.peg or 931448.3.1761_20.peg | -
succinyl-CoA:enzyme N6-(dihydrolipoyl)lysine S-succinyltransferase, irreversible | dihydrolipoamide + Succinyl-CoA → S-Succinyldihydrolipoamide + CoA | cytosol | - | 931448.3.1956_12.peg or 931448.3.1957_11.peg | -

Subsystem: Citric acid cycle